EMBL GEMs Lactobacillus mucosae LM1: Histidine metabolism
Organism: Lactobacillus mucosae LM1
10 reactions and 12 genes.
The model file names no subsystems; reactions are grouped by the subsystem or pathway that their identifiers have in BiGG, VMH, KEGG or MetaCyc, so a group may be only a fragment of its pathway.

reaction | equation | compartment | EC | gene rule | PMID
PRPPS: Phosphoribosylpyrophosphate synthetase | ATP + Alpha-D-Ribose 5-phosphate <=> AMP + H+ + 5-Phospho-alpha-D-ribose 1-diphosphate | cytosol | 2.7.6.1 | AC1KBQ_RS00875 [WP_006499391_1] or WP_006499720.1 | -
ATPPRT: ATP phosphoribosyltransferase | ATP + 5-Phospho-alpha-D-ribose 1-diphosphate => Diphosphate + 1-(5-Phosphoribosyl)-ATP | cytosol | 2.4.2.17 | WP_006499762.1 | -
PRATPP: Phosphoribosyl-ATP pyrophosphatase | H2O + 1-(5-Phosphoribosyl)-ATP => H+ + Diphosphate + 1-(5-Phosphoribosyl)-AMP | cytosol | 3.6.1.31 | WP_006499768.1 or WP_006499769.1 | -
PRAMPC: Phosphoribosyl-AMP cyclohydrolase | H2O + 1-(5-Phosphoribosyl)-AMP => 1-(5-Phosphoribosyl)-5-[(5-phosphoribosylamino)methylideneamino]imidazole-4-carboxamide | cytosol | 3.5.4.19 | WP_006499768.1 | -
PRMICI: 1-(5-phosphoribosyl)-5-[(5-phosphoribosylamino)methylideneamino)imidazole-4-carboxamide isomerase | 1-(5-Phosphoribosyl)-5-[(5-phosphoribosylamino)methylideneamino]imidazole-4-carboxamide <=> 5-[(5-phospho-1-deoxyribulos-1-ylamino)methylideneamino]-1-(5-phosphoribosyl)imidazole-4-carboxamide | cytosol | 5.3.1.16 | WP_006499766.1 | -
IG3PS: Imidazole-glycerol-3-phosphate synthase | L-Glutamine + 5-[(5-phospho-1-deoxyribulos-1-ylamino)methylideneamino]-1-(5-phosphoribosyl)imidazole-4-carboxamide => 5-Amino-1-(5-Phospho-D-ribosyl)imidazole-4-carboxamide + D-erythro-1-(Imidazol-4-yl)glycerol 3-phosphate + L-Glutamate + H+ | cytosol | 4.1.3.- | WP_006499767.1 or (WP_006499765.1 and WP_006499767.1) | -
IGPDH: Imidazoleglycerol-phosphate dehydratase | D-erythro-1-(Imidazol-4-yl)glycerol 3-phosphate => H2O + 3-(Imidazol-4-yl)-2-oxopropyl phosphate | cytosol | 4.2.1.19 | hisB [WP_006499764_1] | -
HSTPT: Histidinol-phosphate transaminase | L-Glutamate + 3-(Imidazol-4-yl)-2-oxopropyl phosphate => 2-Oxoglutarate + L-Histidinol phosphate | cytosol | 2.6.1.9 | WP_006499770.1 | -
HISTP: Histidinol-phosphatase | H2O + L-Histidinol phosphate => L-Histidinol + Phosphate | cytosol | 3.1.3.15 | WP_039945625.1 | -
HISTD: Histidinol dehydrogenase | H2O + L-Histidinol + 2 NAD+ => 3 H+ + L-Histidine + 2 NADH | cytosol | 1.1.1.23 | WP_006499763.1 | -